Glycine, serine and threonine metabolism in an organism or community that the file does not name
Subsystem of NT5022 (franciscozorrilla/melanie_screen_GEMs), a genome-scale metabolic model of an organism or community that the file does not name. It holds 5 reactions and 1 gene.
The model file names no subsystems; reactions are grouped by the subsystem or pathway that their identifiers have in BiGG, VMH, KEGG or MetaCyc, so a group may be only a fragment of its pathway.

- Betaine aldehyde + H2O + NAD+ → Glycine betaine + 2 H+ + NADH in the cytosol. Betaine-aldehyde dehydrogenase (EC 1.2.1.8), no gene assigned.
- Glycine betaine + L-Homocysteine → L-Methionine + N,N-Dimethylglycine in the cytosol. Betaine-homocysteine S-methyltransferase (EC 2.1.1.5), no gene assigned.
- FAD + H2O + N,N-Dimethylglycine ⇌ FADH2 + Formaldehyde + Sarcosine in the cytosol. DMGDH, no gene assigned.
- Glycine + H+ + Lipoylprotein → CO2 + S Aminomethyldihydrolipoylprotein in the cytosol. Glycine-cleavage complex (EC 1.4.4.2), no gene assigned.
- NAD+ + Dihydrolipoyl carrier protein LarG → H+ + NADH + Lipoyl carrier protein LarG in the cytosol. Dihydrolipoamide dehydrogenase, encoded by NZ_CP028341_1_1505.